One subsystem of zeta_proteobacterium_SCGC_AB-137-I08_SEED_model (sandialabs/RetSynth), a genome-scale metabolic model of an organism or community that the file does not name: 3 reactions and 4 genes.
The model file names no subsystems; reactions are grouped by the subsystem or pathway that their identifiers have in BiGG, VMH, KEGG or MetaCyc, so a group may be only a fragment of its pathway.

1. D-Fructose 6-phosphate:D-glyceraldehyde-3-phosphate glycolaldehyde, EC 2.2.1.1
   Glyceraldehyde3-phosphate + D-fructose-6-phosphate <=> D-Erythrose4-phosphate + D-Xylulose5-phosphate  (cytosol_0)
   Genes: kb|g.29778.CDS.2192

2. Sedoheptulose 1,7-bisphosphate D-glyceraldehyde-3-phosphate-lyase, EC 4.1.2.13
   Sedoheptulose 1,7-bisphosphate <=> D-Erythrose4-phosphate + Glycerone-phosphate  (cytosol_0)
   Genes: kb|g.29778.CDS.2069

3. ATP:D-ribulose-5-phosphate 1-phosphotransferase, EC 2.7.1.19
   ATP + D-Ribulose5-phosphate <=> D-Ribulose 1,5-bisphosphate + ADP  (cytosol_0)
   Genes: kb|g.29778.CDS.766 or kb|g.29778.CDS.1638

Genes: kb|g.29778.CDS.2192, kb|g.29778.CDS.2069, kb|g.29778.CDS.766, kb|g.29778.CDS.1638

Subsystem: Carbon fixation in photosynthetic organisms